One subsystem of GCA_000020225.1 (dienerlab/2026_strain_course), a genome-scale metabolic model of an organism or community that the file does not name: 4 reactions and 4 genes.

1. ATP phosphohydrolase (protein-secreting), EC 7.1.2.2
   H2O + ATP -> Phosphate + H+ + ADP  (cytosol)
   Genes: CP001071_1_511

2. UTP:ammonia ligase(ADP-forming), EC 6.3.4.2
   NH3 + ATP + UTP -> Phosphate + 2 H+ + ADP + CTP  (cytosol)
   Genes: CP001071_1_171

3. UTP:L-glutamine amido-ligase (ADP-forming), EC 6.3.4.2
   H2O + ATP + L-Glutamine + UTP -> Phosphate + 2 H+ + ADP + L-Glutamate + CTP  (cytosol)
   Genes: CP001071_1_171

4. dCDP nucleotidohydrolase, EC 3.6.1.9, 3.6.1.12, 3.6.1.65
   H2O + dCDP -> Phosphate + 2 H+ + dCMP  (cytosol)
   Genes: CP001071_1_576 or CP001071_1_591

Subsystem: UTP and CTP dephosphorylation I